One subsystem of Shigella flexneri 2a str. 2457T_GCF_000007405.1.seed (wupeng1998/PEAR), a genome-scale metabolic model of Shigella flexneri 2a str. 2457T: 17 reactions and 16 genes.
The model file names no subsystems; reactions are grouped by the subsystem or pathway that their identifiers have in BiGG, VMH, KEGG or MetaCyc, so a group may be only a fragment of its pathway.

1. N-Acetylneuraminate pyruvate-lyase (N-acetyl-D-mannosamine-forming), EC 2.7.1.59, 4.1.3.3, 4.2.1.66
   Neu5Ac <-> Pyruvate + N-Acetyl-D-mannosamine  (cytosol)
   Genes: WP_000224714.1

2. ATP:N-acyl-D-mannosamine 6-phosphotransferase, EC 2.7.1.60
   ATP + N-Acetyl-D-mannosamine -> ADP + H+ + N-Acetylmannosamine 6-phosphate  (cytosol)
   Genes: WP_000153624.1

3. N-Acetyl-D-glucosamine 6-phosphate 2-epimerase, EC 5.1.3.9
   N-Acetyl-D-glucosamine 6-phosphate <-> N-Acetylmannosamine 6-phosphate  (cytosol)
   Genes: WP_001300570.1

4. rxn07474, EC 2.6.1.87, 2.6.1.92
   L-Glutamate + UDP-L-Ara4O <-> 2-Oxoglutarate + UDP-L-Ara4N  (cytosol)
   Genes: WP_001379974.1

5. N-acetylmuramate 6-phosphate hydro-lyase (N-acetyl-D-glucosamine 6-phosphate forming), EC 4.2.1.126
   H2O + MurNAc 6-phosphate <-> H+ + D-Lactate + N-Acetyl-D-glucosamine 6-phosphate  (cytosol)
   Genes: WP_001175651.1

6. N-Acetyl-D-glucosamine-6-phosphate amidohydrolase, EC 3.5.1.25
   H2O + N-Acetyl-D-glucosamine 6-phosphate <-> Acetate + D-Glucosamine phosphate  (cytosol)
   Genes: WP_000271152.1

7. D-glucosamine-6-phosphate aminohydrolase (ketol isomerizing), EC 3.5.99.6
   H2O + D-Glucosamine phosphate -> NH3 + D-fructose-6-phosphate  (cytosol)
   Genes: WP_001237077.1

8. D-Glucosamine 1-phosphate 1,6-phosphomutase, EC 5.4.2.10
   D-Glucosamine1-phosphate <-> D-Glucosamine phosphate  (cytosol)
   Genes: WP_000071134.1 or WP_000251875.1

9. UDP-N-acetylmuramate:NADP+ oxidoreductase, EC 1.1.1.158, 1.3.1.98
   NADP + UDP-MurNAc <-> NADPH + H+ + UDP-N-acetylglucosamine enolpyruvate  (cytosol)
   Genes: WP_001016669.1

10. chitobiose N-acetylglucosaminohydrolase, EC 3.2.1.52
   H2O + Chitobiose -> 2 N-Acetyl-D-glucosamine  (cytosol)
   Genes: WP_000529301.1

11. ATP:N-acetyl-D-glucosamine 6-phosphotransferase, EC 2.7.1.59
   ATP + N-Acetyl-D-glucosamine -> ADP + H+ + N-Acetyl-D-glucosamine 6-phosphate  (cytosol)
   Genes: WP_000291255.1

12. Acetyl-CoA:D-glucosamine-1-phosphate N-acetyltransferase, EC 2.3.1.157
   Acetyl-CoA + D-Glucosamine1-phosphate -> CoA + H+ + N-Acetyl-D-glucosamine1-phosphate  (cytosol)
   Genes: WP_000933743.1 and WP_000933743.1

13. UTP:N-acetyl-alpha-D-glucosamine-1-phosphate uridylyltransferase, EC 2.7.7.23
   UTP + N-Acetyl-D-glucosamine1-phosphate -> PPi + UDP-N-acetylglucosamine  (cytosol)
   Genes: WP_000933743.1 and WP_000933743.1

14. UDP-N-acetyl-D-glucosamine 2-epimerase, EC 3.2.1.183, 5.1.3.14
   H2O + UDP-N-acetylglucosamine -> UDP + N-Acetyl-D-mannosamine  (cytosol)
   Genes: WP_005051947.1

15. UDP-N-acetyl-D-glucosamine 2-epimerase, EC 5.1.3.14
   UDP-N-acetylglucosamine <-> UDP-N-acetyl-D-mannosamine  (cytosol)
   Genes: WP_005051947.1

16. UDP-N-acetyl-D-mannosamine:NAD+ 1-oxidoreductase, EC 1.1.1.-, 1.1.1.336
   H2O + 2 NAD + UDP-N-acetyl-D-mannosamine <-> 2 NADH + 3 H+ + UDP-N-acetyl-D-mannosaminouronate  (cytosol)
   Genes: WP_000006621.1

17. Phosphoenolpyruvate:UDP-N-acetyl-D-glucosamine 1-carboxyvinyl-transferase, EC 2.5.1.7
   UDP-N-acetylglucosamine + Phosphoenolpyruvate -> Phosphate + UDP-N-acetylglucosamine enolpyruvate  (cytosol)
   Genes: WP_000357259.1

Subsystem: Amino sugar and nucleotide sugar metabolism